Histidine metabolism - Shigella flexneri Shi06HN006 (serotype Yv)
KEGG pathway sfs00340
Organism: Shigella flexneri Shi06HN006 (serotype Yv) (Prokaryotes > Bacteria > Enterobacteria > Shigella)
Projected from a reference pathway through KEGG orthologs, so not all of it need apply to this organism.
Class: Metabolism > Amino acid metabolism

## Histidine biosynthesis, PRPP => histidine (module M00026, complete in this genome)
(1) 5-Phospho-alpha-D-ribose 1-diphosphate <=> 1-(5-Phospho-D-ribosyl)-ATP. 1-(5-Phospho-D-ribosyl)-ATP + Diphosphate <=> ATP + 5-Phospho-alpha-D-ribose 1-diphosphate (R01071, EC 2.4.2.17). Catalysed by ATP phosphoribosyltransferase: SFyv_3035.
(2) 1-(5-Phospho-D-ribosyl)-ATP => Phosphoribosyl-AMP. 1-(5-Phospho-D-ribosyl)-ATP + H2O <=> Phosphoribosyl-AMP + Diphosphate (R04035, EC 3.6.1.31). Catalysed by phosphoribosyl-AMP cyclohydrolase / phosphoribosyl-ATP pyrophosphohydrolase: SFyv_3042.
(3) Phosphoribosyl-AMP => 5-(5-Phospho-D-ribosylaminoformimino)-1-(5-phosphoribosyl)-imidazole-4-carboxamide. Phosphoribosyl-AMP + H2O <=> 5-(5-Phospho-D-ribosylaminoformimino)-1-(5-phosphoribosyl)-imidazole-4-carboxamide (R04037, EC 3.5.4.19). Catalysed by phosphoribosyl-AMP cyclohydrolase / phosphoribosyl-ATP pyrophosphohydrolase: SFyv_3042.
(4) 5-(5-Phospho-D-ribosylaminoformimino)-1-(5-phosphoribosyl)-imidazole-4-carboxamide <=> N-(5'-Phospho-D-1'-ribulosylformimino)-5-amino-1-(5''-phospho-D-ribosyl)-4-imidazolecarboxamide (R04640, EC 5.3.1.16). Catalysed by phosphoribosylformimino-5-aminoimidazole carboxamide ribotide isomerase: SFyv_3040.
(5) N-(5'-Phospho-D-1'-ribulosylformimino)-5-amino-1-(5''-phospho-D-ribosyl)-4-imidazolecarboxamide => D-erythro-1-(Imidazol-4-yl)glycerol 3-phosphate. N-(5'-Phospho-D-1'-ribulosylformimino)-5-amino-1-(5''-phospho-D-ribosyl)-4-imidazolecarboxamide + L-Glutamine <=> D-erythro-1-(Imidazol-4-yl)glycerol 3-phosphate + 1-(5'-Phosphoribosyl)-5-amino-4-imidazolecarboxamide + L-Glutamate (R04558, EC 4.3.2.10). Catalysed by imidazole glycerol-phosphate synthase subunit HisF: SFyv_3041; imidazole glycerol-phosphate synthase subunit HisH: SFyv_3039.
(6) D-erythro-1-(Imidazol-4-yl)glycerol 3-phosphate => 3-(Imidazol-4-yl)-2-oxopropyl phosphate. D-erythro-1-(Imidazol-4-yl)glycerol 3-phosphate <=> 3-(Imidazol-4-yl)-2-oxopropyl phosphate + H2O (R03457, EC 4.2.1.19). Catalysed by imidazoleglycerol-phosphate dehydratase / histidinol-phosphatase: SFyv_3038.
(7) 3-(Imidazol-4-yl)-2-oxopropyl phosphate <=> L-Histidinol phosphate. L-Histidinol phosphate + 2-Oxoglutarate <=> 3-(Imidazol-4-yl)-2-oxopropyl phosphate + L-Glutamate (R03243, EC 2.6.1.9). Catalysed by histidinol-phosphate aminotransferase: SFyv_3037.
(8) L-Histidinol phosphate => L-Histidinol. L-Histidinol phosphate + H2O <=> L-Histidinol + Orthophosphate (R03013, EC 3.1.3.15). Catalysed by imidazoleglycerol-phosphate dehydratase / histidinol-phosphatase: SFyv_3038.
(9) L-Histidinol => L-Histidinal. L-Histidinol + NAD+ <=> L-Histidinal + NADH + H+ (R03012, EC 1.1.1.23). Catalysed by histidinol dehydrogenase: SFyv_3036.
(10) L-Histidinal => L-Histidine. L-Histidinal + H2O + NAD+ <=> L-Histidine + NADH + H+ (R01163, EC 1.1.1.23). Catalysed by histidinol dehydrogenase: SFyv_3036.

## Further reactions
- L-Glutamate + L-Cysteine => gamma-L-Glutamyl-L-cysteine. ATP + L-Glutamate + L-Cysteine <=> ADP + Orthophosphate + gamma-L-Glutamyl-L-cysteine (R00894, EC 6.3.2.2). Catalysed by glutamate---cysteine ligase: SFyv_3937.

## Modules complete in this genome
- Histidine biosynthesis, PRPP => histidine (M00026)
